Serratia_liquefaciens_S45_bc45_testmultiplegenomes (TheMEMOLab/SalmonMicrobialGenomeAtlas_SMGA): Reactions with no subsystem (part 3 of 4)
Organism: Serratia liquefaciens
385 reactions and 350 genes.

194. Lysophospholipase L1 2 acylglycerophosphoglycerol n C16 1 periplasm, EC 3.1.1.5
   H2O + 1-Acyl-sn-glycero-3-phosphoglycerol (n-C16:1) <=> H+ + Hexadecenoate (n-C16:1) + Glycerophosphoglycerol  (cytosol)
   Genes: Serratia_liquefaciens_S45_bc45__testmultiplegenomes.RAST.CDS.1723

195. Lysophospholipase L1 2 acylglycerophosphoglycerol n C18 0 periplasm, EC 3.1.1.5
   H2O + 1-Acyl-sn-glycero-3-phosphoglycerol (n-C18:0) <=> H+ + Octadecanoate (n-C18:0) + Glycerophosphoglycerol  (cytosol)
   Genes: Serratia_liquefaciens_S45_bc45__testmultiplegenomes.RAST.CDS.1723

196. Lysophospholipase L1 2 acylglycerophosphoglycerol n C18 1 periplasm, EC 3.1.1.5
   H2O + 1-Acyl-sn-glycero-3-phosphoglycerol (n-C18:1) <=> H+ + Octadecenoate (n-C18:1) + Glycerophosphoglycerol  (cytosol)
   Genes: Serratia_liquefaciens_S45_bc45__testmultiplegenomes.RAST.CDS.1723

197. Lysophospholipase L2 2 acylglycerophosphoglycerol n C14 0, EC 3.1.1.5
   H2O + 2-Acyl-sn-glycero-3-phosphoglycerol (n-C14:0) <=> H+ + Tetradecanoate (n-C14:0) + Glycerophosphoglycerol  (cytosol)
   Genes: Serratia_liquefaciens_S45_bc45__testmultiplegenomes.RAST.CDS.1723

198. Lysophospholipase L2 2 acylglycerophosphoglycerol n C16 1, EC 3.1.1.5
   H2O + 2-Acyl-sn-glycero-3-phosphoglycerol (n-C16:1) <=> H+ + Hexadecenoate (n-C16:1) + Glycerophosphoglycerol  (cytosol)
   Genes: Serratia_liquefaciens_S45_bc45__testmultiplegenomes.RAST.CDS.1723

199. Lysophospholipase L2 2 acylglycerophosphoglycerol n C18 0, EC 3.1.1.5
   H2O + 2-Acyl-sn-glycero-3-phosphoglycerol (n-C18:0) <=> H+ + Octadecanoate (n-C18:0) + Glycerophosphoglycerol  (cytosol)
   Genes: Serratia_liquefaciens_S45_bc45__testmultiplegenomes.RAST.CDS.1723

200. Lysophospholipase L2 2 acylglycerophosphoglycerol n C18 1, EC 3.1.1.5
   H2O + 2-Acyl-sn-glycero-3-phosphoglycerol (n-C18:1) <=> H+ + Octadecenoate (n-C18:1) + Glycerophosphoglycerol  (cytosol)
   Genes: Serratia_liquefaciens_S45_bc45__testmultiplegenomes.RAST.CDS.1723

201. 2 acyl glycerophospho ethanolamine acyltransferase n C18 1, EC 2.3.1.40
   ATP + Octadecenoate (n-C18:1) + 2-Acyl-sn-glycero-3-phosphoethanolamine (n-C18:1) => H+ + Diphosphate + AMP + Phosphatidylethanolamine (dioctadec-11-enoyl, n-C18:1)  (cytosol)
   Genes: Serratia_liquefaciens_S45_bc45__testmultiplegenomes.RAST.CDS.2970 or Serratia_liquefaciens_S45_bc45__testmultiplegenomes.RAST.CDS.2970

202. 2 acyl glycerophospho glycerol acyltransferase n C18 1, EC 2.3.1.40
   ATP + Octadecenoate (n-C18:1) + 2-Acyl-sn-glycero-3-phosphoglycerol (n-C18:1) => H+ + Diphosphate + AMP + Phosphatidylglycerol (dioctadec-11-enoyl, n-C18:1)  (cytosol)
   Genes: Serratia_liquefaciens_S45_bc45__testmultiplegenomes.RAST.CDS.2970 or Serratia_liquefaciens_S45_bc45__testmultiplegenomes.RAST.CDS.2970

203. Lysophospholipase L2 2 acylglycerophosphoethanolamine n C18 1, EC 3.1.1.5
   H2O + 2-Acyl-sn-glycero-3-phosphoethanolamine (n-C18:1) <=> H+ + Sn-Glycero-3-phosphoethanolamine + Octadecenoate (n-C18:1)  (cytosol)
   Genes: Serratia_liquefaciens_S45_bc45__testmultiplegenomes.RAST.CDS.1723

204. Lysophospholipase L1 2 acylglycerophosphoethanolamine n C14 0 periplasm, EC 3.1.1.5
   H2O + 1-Acyl-sn-glycero-3-phosphoethanolamine (n-C14:0) <=> H+ + Sn-Glycero-3-phosphoethanolamine + Tetradecanoate (n-C14:0)  (cytosol)
   Genes: Serratia_liquefaciens_S45_bc45__testmultiplegenomes.RAST.CDS.1723

205. Lysophospholipase L1 2 acylglycerophosphoethanolamine n C14 1 periplasm, EC 3.1.1.5
   H2O + 1-Acyl-sn-glycero-3-phosphoethanolamine (n-C14:1) <=> H+ + Sn-Glycero-3-phosphoethanolamine + Tetradecenoate (n-C14:1)  (cytosol)
   Genes: Serratia_liquefaciens_S45_bc45__testmultiplegenomes.RAST.CDS.1723

206. Lysophospholipase L1 2 acylglycerophosphoethanolamine n C16 0 periplasm, EC 3.1.1.5
   H2O + 1-Acyl-sn-glycero-3-phosphoethanolamine (n-C16:0) <=> H+ + Hexadecanoate (n-C16:0) + Sn-Glycero-3-phosphoethanolamine  (cytosol)
   Genes: Serratia_liquefaciens_S45_bc45__testmultiplegenomes.RAST.CDS.1723

207. Lysophospholipase L1 2 acylglycerophosphoethanolamine n C16 1 periplasm, EC 3.1.1.5
   H2O + 1-Acyl-sn-glycero-3-phosphoethanolamine (n-C16:1) <=> H+ + Sn-Glycero-3-phosphoethanolamine + Hexadecenoate (n-C16:1)  (cytosol)
   Genes: Serratia_liquefaciens_S45_bc45__testmultiplegenomes.RAST.CDS.1723

208. Lysophospholipase L2 2 acylglycerophosphoethanolamine n C14 0, EC 3.1.1.5
   H2O + 2-Acyl-sn-glycero-3-phosphoethanolamine (n-C14:0) <=> H+ + Sn-Glycero-3-phosphoethanolamine + Tetradecanoate (n-C14:0)  (cytosol)
   Genes: Serratia_liquefaciens_S45_bc45__testmultiplegenomes.RAST.CDS.1723

209. Lysophospholipase L2 2 acylglycerophosphoethanolamine n C16 0, EC 3.1.1.5
   H2O + 2-Acyl-sn-glycero-3-phosphoethanolamine (n-C16:0) <=> H+ + Hexadecanoate (n-C16:0) + Sn-Glycero-3-phosphoethanolamine  (cytosol)
   Genes: Serratia_liquefaciens_S45_bc45__testmultiplegenomes.RAST.CDS.1723

210. Lysophospholipase L2 2 acylglycerophosphoethanolamine n C16 1, EC 3.1.1.5
   H2O + 2-Acyl-sn-glycero-3-phosphoethanolamine (n-C16:1) <=> H+ + Sn-Glycero-3-phosphoethanolamine + Hexadecenoate (n-C16:1)  (cytosol)
   Genes: Serratia_liquefaciens_S45_bc45__testmultiplegenomes.RAST.CDS.1723

211. Lysophospholipase L2 2 acylglycerophosphoethanolamine n C18 0, EC 3.1.1.5
   H2O + 2-Acyl-sn-glycero-3-phosphoethanolamine (n-C18:0) <=> H+ + Sn-Glycero-3-phosphoethanolamine + Octadecanoate (n-C18:0)  (cytosol)
   Genes: Serratia_liquefaciens_S45_bc45__testmultiplegenomes.RAST.CDS.1723

212. 2 acyl glycerophospho ethanolamine acyltransferase n C18 0, EC 2.3.1.40
   ATP + Octadecanoate (n-C18:0) + 2-Acyl-sn-glycero-3-phosphoethanolamine (n-C18:0) => H+ + Diphosphate + AMP + Phosphatidylethanolamine (dioctadecanoyl, n-C18:0)  (cytosol)
   Genes: Serratia_liquefaciens_S45_bc45__testmultiplegenomes.RAST.CDS.2970 or Serratia_liquefaciens_S45_bc45__testmultiplegenomes.RAST.CDS.2970

213. 2 acyl glycerophospho glycerol acyltransferase n C18 0, EC 2.3.1.40
   ATP + Octadecanoate (n-C18:0) + 2-Acyl-sn-glycero-3-phosphoglycerol (n-C18:0) => H+ + Diphosphate + AMP + Phosphatidylglycerol (dioctadecanoyl, n-C18:0)  (cytosol)
   Genes: Serratia_liquefaciens_S45_bc45__testmultiplegenomes.RAST.CDS.2970 or Serratia_liquefaciens_S45_bc45__testmultiplegenomes.RAST.CDS.2970

214. stearoyl cardiolipin synthase
   2 Phosphatidylglycerol (dioctadecanoyl, n-C18:0) => Glycerol + Cardiolipin (tetraoctadecanoyl, n-C18:0)  (cytosol)
   Genes: unknown gene

215. Phospholipase A1 phosphatidate n C18 0 periplasm, EC 3.1.1.32
   H2O + 1,2-dioctadecanoyl-sn-glycerol 3-phosphate <=> H+ + Octadecanoate (n-C18:0) + 2-octadecanoyl-sn-glycerol 3-phosphate  (cytosol)
   Genes: Serratia_liquefaciens_S45_bc45__testmultiplegenomes.RAST.CDS.1728

216. 2 acyl glycerophospho glycerol acyltransferase n C16 1, EC 2.3.1.40
   ATP + Hexadecenoate (n-C16:1) + 2-Acyl-sn-glycero-3-phosphoglycerol (n-C16:1) => H+ + Diphosphate + AMP + Phosphatidylglycerol (dihexadec-9-enoyl, n-C16:1)  (cytosol)
   Genes: Serratia_liquefaciens_S45_bc45__testmultiplegenomes.RAST.CDS.2970 or Serratia_liquefaciens_S45_bc45__testmultiplegenomes.RAST.CDS.2970

217. fatty acid CoA ligase hexadecenoate peroxisomal
   ATP + CoA + Hexadecenoate (n-C16:1) => Diphosphate + AMP + Hexadecenoyl-CoA (n-C16:1CoA)  (cytosol)
   Genes: Serratia_liquefaciens_S45_bc45__testmultiplegenomes.RAST.CDS.1158 or Serratia_liquefaciens_S45_bc45__testmultiplegenomes.RAST.CDS.4577 or Serratia_liquefaciens_S45_bc45__testmultiplegenomes.RAST.CDS.4249 or Serratia_liquefaciens_S45_bc45__testmultiplegenomes.RAST.CDS.4578 or Serratia_liquefaciens_S45_bc45__testmultiplegenomes.RAST.CDS.703 or Serratia_liquefaciens_S45_bc45__testmultiplegenomes.RAST.CDS.4579 or Serratia_liquefaciens_S45_bc45__testmultiplegenomes.RAST.CDS.704

218. 2 acyl glycerophospho ethanolamine acyltransferase n C16 0, EC 2.3.1.40
   ATP + Hexadecanoate (n-C16:0) + 2-Acyl-sn-glycero-3-phosphoethanolamine (n-C16:0) => H+ + Diphosphate + AMP + Phosphatidylethanolamine (dihexadecanoyl, n-C16:0)  (cytosol)
   Genes: Serratia_liquefaciens_S45_bc45__testmultiplegenomes.RAST.CDS.2970 or Serratia_liquefaciens_S45_bc45__testmultiplegenomes.RAST.CDS.2970

219. apolipoprotein N acyltransferase phosphatidylethanolamine periplasm
   Phosphatidylethanolamine (dihexadecanoyl, n-C16:0) + alipp <=> H+ + 2-Acyl-sn-glycero-3-phosphoethanolamine (n-C16:0) + lipp  (cytosol)
   Genes: Serratia_liquefaciens_S45_bc45__testmultiplegenomes.RAST.CDS.631

220. 2 acyl glycerophospho ethanolamine acyltransferase n C14 1, EC 2.3.1.40
   ATP + Tetradecenoate (n-C14:1) + 2-Acyl-sn-glycero-3-phosphoethanolamine (n-C14:1) => H+ + Diphosphate + AMP + Phosphatidylethanolamine (ditetradec-7-enoyl, n-C14:1)  (cytosol)
   Genes: Serratia_liquefaciens_S45_bc45__testmultiplegenomes.RAST.CDS.2970 or Serratia_liquefaciens_S45_bc45__testmultiplegenomes.RAST.CDS.2970

221. fatty acid CoA ligase octadecenoate
   ATP + CoA + Octadecenoate (n-C18:1) => Diphosphate + AMP + Octadecenoyl-CoA (n-C18:1CoA)  (cytosol)
   Genes: Serratia_liquefaciens_S45_bc45__testmultiplegenomes.RAST.CDS.4578 or Serratia_liquefaciens_S45_bc45__testmultiplegenomes.RAST.CDS.4249 or Serratia_liquefaciens_S45_bc45__testmultiplegenomes.RAST.CDS.4577 or Serratia_liquefaciens_S45_bc45__testmultiplegenomes.RAST.CDS.1158 or Serratia_liquefaciens_S45_bc45__testmultiplegenomes.RAST.CDS.704 or Serratia_liquefaciens_S45_bc45__testmultiplegenomes.RAST.CDS.4579 or Serratia_liquefaciens_S45_bc45__testmultiplegenomes.RAST.CDS.703

222. Phosphatidylglycerol synthase n C16 1, EC 2.7.8.5
   Glycerol 3-phosphate + CDP-1,2-dihexadec-9-enoylglycerol <=> CMP + Phosphatidylglycerophosphate (dihexadec-9-enoyl, n-C16:1)  (cytosol)
   Genes: Serratia_liquefaciens_S45_bc45__testmultiplegenomes.RAST.CDS.5335

223. phosphatidylglycerol phosphate phosphatase periplasm n C16 1, EC 3.1.3.27
   H2O + Phosphatidylglycerophosphate (dihexadec-9-enoyl, n-C16:1) => H+ + Phosphate + Phosphatidylglycerol (dihexadec-9-enoyl, n-C16:1)  (cytosol)
   Genes: Serratia_liquefaciens_S45_bc45__testmultiplegenomes.RAST.CDS.833 or Serratia_liquefaciens_S45_bc45__testmultiplegenomes.RAST.CDS.4373

224. Phosphatidylglycerol synthase n C18 0, EC 2.7.8.5
   Glycerol 3-phosphate + CDP-1,2-dioctadecanoylglycerol <=> CMP + Phosphatidylglycerophosphate (dioctadecanoyl, n-C18:0)  (cytosol)
   Genes: Serratia_liquefaciens_S45_bc45__testmultiplegenomes.RAST.CDS.5335

225. phosphatidylglycerol phosphate phosphatase periplasm n C18 0, EC 3.1.3.27
   H2O + Phosphatidylglycerophosphate (dioctadecanoyl, n-C18:0) => H+ + Phosphate + Phosphatidylglycerol (dioctadecanoyl, n-C18:0)  (cytosol)
   Genes: Serratia_liquefaciens_S45_bc45__testmultiplegenomes.RAST.CDS.833 or Serratia_liquefaciens_S45_bc45__testmultiplegenomes.RAST.CDS.4373

226. glycerol 3 phosphate acyl coa acyltransferase 16 0, EC 2.3.1.15
   H+ + Glycerol 3-phosphate + Palmitoyl-CoA (n-C16:0CoA) => CoA + 1-hexadecanoyl-sn-glycerol 3-phosphate  (cytosol)
   Genes: Serratia_liquefaciens_S45_bc45__testmultiplegenomes.RAST.CDS.2394

227. myristoyl glycerol 3 phosphate O acyltransferase, EC 2.3.1.15
   Glycerol 3-phosphate + Tetradecanoyl-CoA (n-C14:0CoA) => CoA + 1-tetradecanoyl-sn-glycerol 3-phosphate  (cytosol)
   Genes: Serratia_liquefaciens_S45_bc45__testmultiplegenomes.RAST.CDS.2394

228. isoheptadecanoyl CDPdiacylglycerol sn glycerol 3 phosphate 3 phosphatidyltransferase, EC 2.7.8.5
   Glycerol 3-phosphate + cdpdihpdecg <=> CMP + pgpi17  (cytosol)
   Genes: Serratia_liquefaciens_S45_bc45__testmultiplegenomes.RAST.CDS.5335

229. isoheptadecanoyl Phosphatidylglycerophosphate phosphohydrolase, EC 3.1.3.27
   H2O + pgpi17 => H+ + Phosphate + pgi17  (cytosol)
   Genes: Serratia_liquefaciens_S45_bc45__testmultiplegenomes.RAST.CDS.833 or Serratia_liquefaciens_S45_bc45__testmultiplegenomes.RAST.CDS.4373

230. anteisoheptadecanoyl CDPdiacylglycerol sn glycerol 3 phosphate 3 phosphatidyltransferase, EC 2.7.8.5
   Glycerol 3-phosphate + cdpdaihpdecg <=> CMP + pgpai17  (cytosol)
   Genes: Serratia_liquefaciens_S45_bc45__testmultiplegenomes.RAST.CDS.5335

231. anteisoheptadecanoyl Phosphatidylglycerophosphate phosphohydrolase, EC 3.1.3.27
   H2O + pgpai17 => H+ + Phosphate + pgai17  (cytosol)
   Genes: Serratia_liquefaciens_S45_bc45__testmultiplegenomes.RAST.CDS.833 or Serratia_liquefaciens_S45_bc45__testmultiplegenomes.RAST.CDS.4373

232. isotetradecanoyl CDPdiacylglycerol sn glycerol 3 phosphate 3 phosphatidyltransferase, EC 2.7.8.5
   Glycerol 3-phosphate + cdpditdecg <=> CMP + pgpi14  (cytosol)
   Genes: Serratia_liquefaciens_S45_bc45__testmultiplegenomes.RAST.CDS.5335

233. isotetradecanoyl Phosphatidylglycerophosphate phosphohydrolase, EC 3.1.3.27
   H2O + pgpi14 => H+ + Phosphate + pgi14  (cytosol)
   Genes: Serratia_liquefaciens_S45_bc45__testmultiplegenomes.RAST.CDS.833 or Serratia_liquefaciens_S45_bc45__testmultiplegenomes.RAST.CDS.4373

234. isopentadecanoyl CDPdiacylglycerol sn glycerol 3 phosphate 3 phosphatidyltransferase, EC 2.7.8.5
   Glycerol 3-phosphate + cdpdipdecg <=> CMP + pgpi15  (cytosol)
   Genes: Serratia_liquefaciens_S45_bc45__testmultiplegenomes.RAST.CDS.5335

235. isopentadecanoyl Phosphatidylglycerophosphate phosphohydrolase, EC 3.1.3.27
   H2O + pgpi15 => H+ + Phosphate + pgi15  (cytosol)
   Genes: Serratia_liquefaciens_S45_bc45__testmultiplegenomes.RAST.CDS.833 or Serratia_liquefaciens_S45_bc45__testmultiplegenomes.RAST.CDS.4373

236. anteisopentadecanoyl CDPdiacylglycerol sn glycerol 3 phosphate 3 phosphatidyltransferase, EC 2.7.8.5
   Glycerol 3-phosphate + cdpdaipdecg <=> CMP + pgpai15  (cytosol)
   Genes: Serratia_liquefaciens_S45_bc45__testmultiplegenomes.RAST.CDS.5335

237. anteisopentadecanoyl Phosphatidylglycerophosphate phosphohydrolase, EC 3.1.3.27
   H2O + pgpai15 => H+ + Phosphate + pgai15  (cytosol)
   Genes: Serratia_liquefaciens_S45_bc45__testmultiplegenomes.RAST.CDS.833 or Serratia_liquefaciens_S45_bc45__testmultiplegenomes.RAST.CDS.4373

238. isohexadecanoyl CDPdiacylglycerol sn glycerol 3 phosphate 3 phosphatidyltransferase, EC 2.7.8.5
   Glycerol 3-phosphate + cdpdihdecg <=> CMP + pgpi16  (cytosol)
   Genes: Serratia_liquefaciens_S45_bc45__testmultiplegenomes.RAST.CDS.5335

239. isohexadecanoyl Phosphatidylglycerophosphate phosphohydrolase, EC 3.1.3.27
   H2O + pgpi16 => H+ + Phosphate + pgi16  (cytosol)
   Genes: Serratia_liquefaciens_S45_bc45__testmultiplegenomes.RAST.CDS.833 or Serratia_liquefaciens_S45_bc45__testmultiplegenomes.RAST.CDS.4373

240. L Serine hydro lyase adding homocysteine, EC 4.2.1.22
   L-Homocysteine + L-Serine <=> H2O + L-Cystathionine  (cytosol)
   Genes: Serratia_liquefaciens_S45_bc45__testmultiplegenomes.RAST.CDS.150

241. Cystathionine L homocysteine lyase deaminating, EC 4.4.1.8
   H2O + L-Cystathionine => Ammonium + Pyruvate + L-Homocysteine  (cytosol)
   Genes: (Serratia_liquefaciens_S45_bc45__testmultiplegenomes.RAST.CDS.1822 or Serratia_liquefaciens_S45_bc45__testmultiplegenomes.RAST.CDS.2702) or Serratia_liquefaciens_S45_bc45__testmultiplegenomes.RAST.CDS.4217

242. Phosphatidylserine syntase n C12 0, EC 2.7.8.8
   L-Serine + CDP-1,2-didodecanoylglycerol => 2 H+ + CMP + Phosphatidylserine (didodecanoyl, n-C12:0)  (cytosol)
   Genes: Serratia_liquefaciens_S45_bc45__testmultiplegenomes.RAST.CDS.3065

243. Phosphatidylserine decarboxylase n C12 0, EC 4.1.1.65
   2 H+ + Phosphatidylserine (didodecanoyl, n-C12:0) => CO2 + Phosphatidylethanolamine (didodecanoyl, n-C12:0)  (cytosol)
   Genes: Serratia_liquefaciens_S45_bc45__testmultiplegenomes.RAST.CDS.1567 or Serratia_liquefaciens_S45_bc45__testmultiplegenomes.RAST.CDS.794

244. Phosphatidylserine syntase n C14 0, EC 2.7.8.8
   L-Serine + CDP-1,2-ditetradecanoylglycerol => 2 H+ + CMP + Phosphatidylserine (ditetradecanoyl, n-C14:0)  (cytosol)
   Genes: Serratia_liquefaciens_S45_bc45__testmultiplegenomes.RAST.CDS.3065

245. Phosphatidylserine decarboxylase n C14 0, EC 4.1.1.65
   2 H+ + Phosphatidylserine (ditetradecanoyl, n-C14:0) => CO2 + Phosphatidylethanolamine (ditetradecanoyl, n-C14:0)  (cytosol)
   Genes: Serratia_liquefaciens_S45_bc45__testmultiplegenomes.RAST.CDS.1567 or Serratia_liquefaciens_S45_bc45__testmultiplegenomes.RAST.CDS.794

246. Phosphatidylserine syntase n C14 1, EC 2.7.8.8
   L-Serine + CDP-1,2-ditetradec-7-enoylglycerol => 2 H+ + CMP + Phosphatidylserine (ditetradec-7-enoyl, n-C14:1)  (cytosol)
   Genes: Serratia_liquefaciens_S45_bc45__testmultiplegenomes.RAST.CDS.3065

247. Phosphatidylserine decarboxylase n C14 1, EC 4.1.1.65
   2 H+ + Phosphatidylserine (ditetradec-7-enoyl, n-C14:1) => CO2 + Phosphatidylethanolamine (ditetradec-7-enoyl, n-C14:1)  (cytosol)
   Genes: Serratia_liquefaciens_S45_bc45__testmultiplegenomes.RAST.CDS.794 or Serratia_liquefaciens_S45_bc45__testmultiplegenomes.RAST.CDS.1567

248. Phosphatidylserine syntase n C16 0, EC 2.7.8.8
   L-Serine + CDP-1,2-dihexadecanoylglycerol => 2 H+ + CMP + Phosphatidylserine (dihexadecanoyl, n-C16:0)  (cytosol)
   Genes: Serratia_liquefaciens_S45_bc45__testmultiplegenomes.RAST.CDS.3065

249. Phosphatidylserine decarboxylase n C16 0, EC 4.1.1.65
   2 H+ + Phosphatidylserine (dihexadecanoyl, n-C16:0) => CO2 + Phosphatidylethanolamine (dihexadecanoyl, n-C16:0)  (cytosol)
   Genes: Serratia_liquefaciens_S45_bc45__testmultiplegenomes.RAST.CDS.1567 or Serratia_liquefaciens_S45_bc45__testmultiplegenomes.RAST.CDS.794

250. Phosphatidylserine syntase n C16 1, EC 2.7.8.8
   L-Serine + CDP-1,2-dihexadec-9-enoylglycerol => 2 H+ + CMP + Phosphatidylserine (dihexadec-9-enoyl, n-C16:1)  (cytosol)
   Genes: Serratia_liquefaciens_S45_bc45__testmultiplegenomes.RAST.CDS.3065

251. Phosphatidylserine decarboxylase n C16 1, EC 4.1.1.65
   2 H+ + Phosphatidylserine (dihexadec-9-enoyl, n-C16:1) => CO2 + Phosphatidylethanolamine (dihexadec-9enoyl, n-C16:1)  (cytosol)
   Genes: Serratia_liquefaciens_S45_bc45__testmultiplegenomes.RAST.CDS.794 or Serratia_liquefaciens_S45_bc45__testmultiplegenomes.RAST.CDS.1567

252. Phosphatidylserine syntase n C18 0, EC 2.7.8.8
   L-Serine + CDP-1,2-dioctadecanoylglycerol => 2 H+ + CMP + Phosphatidylserine (dioctadecanoyl, n-C18:0)  (cytosol)
   Genes: Serratia_liquefaciens_S45_bc45__testmultiplegenomes.RAST.CDS.3065

253. Phosphatidylserine decarboxylase n C18 0, EC 4.1.1.65
   2 H+ + Phosphatidylserine (dioctadecanoyl, n-C18:0) => CO2 + Phosphatidylethanolamine (dioctadecanoyl, n-C18:0)  (cytosol)
   Genes: Serratia_liquefaciens_S45_bc45__testmultiplegenomes.RAST.CDS.794 or Serratia_liquefaciens_S45_bc45__testmultiplegenomes.RAST.CDS.1567

254. isoheptadecanoyl CDPdiacylglycerol serine O phosphatidyltransferase, EC 2.7.8.8
   L-Serine + cdpdihpdecg => 2 H+ + CMP + psi17  (cytosol)
   Genes: Serratia_liquefaciens_S45_bc45__testmultiplegenomes.RAST.CDS.3065

255. isoheptadecanoyl phosphatidylserine decarboxylase, EC 4.1.1.65
   2 H+ + psi17 => CO2 + pei17  (cytosol)
   Genes: Serratia_liquefaciens_S45_bc45__testmultiplegenomes.RAST.CDS.1567 or Serratia_liquefaciens_S45_bc45__testmultiplegenomes.RAST.CDS.794

256. anteisoheptadecanoyl CDPdiacylglycerol serine O phosphatidyltransferase, EC 2.7.8.8
   L-Serine + cdpdaihpdecg => 2 H+ + CMP + psai17  (cytosol)
   Genes: Serratia_liquefaciens_S45_bc45__testmultiplegenomes.RAST.CDS.3065

257. anteisoheptadecanoyl phosphatidylserine decarboxylase, EC 4.1.1.65
   2 H+ + psai17 => CO2 + peai17  (cytosol)
   Genes: Serratia_liquefaciens_S45_bc45__testmultiplegenomes.RAST.CDS.1567 or Serratia_liquefaciens_S45_bc45__testmultiplegenomes.RAST.CDS.794

258. isotetradecanoyl CDPdiacylglycerol serine O phosphatidyltransferase, EC 2.7.8.8
   L-Serine + cdpditdecg => 2 H+ + CMP + psi14  (cytosol)
   Genes: Serratia_liquefaciens_S45_bc45__testmultiplegenomes.RAST.CDS.3065

259. isotetradecanoyl phosphatidylserine decarboxylase, EC 4.1.1.65
   2 H+ + psi14 => CO2 + pei14  (cytosol)
   Genes: Serratia_liquefaciens_S45_bc45__testmultiplegenomes.RAST.CDS.794 or Serratia_liquefaciens_S45_bc45__testmultiplegenomes.RAST.CDS.1567

260. isopentadecanoyl CDPdiacylglycerol serine O phosphatidyltransferase, EC 2.7.8.8
   L-Serine + cdpdipdecg => 2 H+ + CMP + psi15  (cytosol)
   Genes: Serratia_liquefaciens_S45_bc45__testmultiplegenomes.RAST.CDS.3065

261. isopentadecanoyl phosphatidylserine decarboxylase, EC 4.1.1.65
   2 H+ + psi15 => CO2 + pei15  (cytosol)
   Genes: Serratia_liquefaciens_S45_bc45__testmultiplegenomes.RAST.CDS.794 or Serratia_liquefaciens_S45_bc45__testmultiplegenomes.RAST.CDS.1567

262. anteisopentadecanoyl CDPdiacylglycerol serine O phosphatidyltransferase, EC 2.7.8.8
   L-Serine + cdpdaipdecg => 2 H+ + CMP + psai15  (cytosol)
   Genes: Serratia_liquefaciens_S45_bc45__testmultiplegenomes.RAST.CDS.3065

263. anteisopentadecanoyl phosphatidylserine decarboxylase, EC 4.1.1.65
   2 H+ + psai15 => CO2 + peai15  (cytosol)
   Genes: Serratia_liquefaciens_S45_bc45__testmultiplegenomes.RAST.CDS.794 or Serratia_liquefaciens_S45_bc45__testmultiplegenomes.RAST.CDS.1567

264. isohexadecanoyl CDPdiacylglycerol serine O phosphatidyltransferase, EC 2.7.8.8
   L-Serine + cdpdihdecg => 2 H+ + CMP + psi16  (cytosol)
   Genes: Serratia_liquefaciens_S45_bc45__testmultiplegenomes.RAST.CDS.3065

265. isohexadecanoyl phosphatidylserine decarboxylase, EC 4.1.1.65
   2 H+ + psi16 => CO2 + pei16  (cytosol)
   Genes: Serratia_liquefaciens_S45_bc45__testmultiplegenomes.RAST.CDS.1567 or Serratia_liquefaciens_S45_bc45__testmultiplegenomes.RAST.CDS.794

266. CDP diacylglycerol synthetase n C14 0, EC 2.7.7.41
   CTP + 1,2-ditetradecanoyl-sn-glycerol 3-phosphate => H+ + Diphosphate + CDP-1,2-ditetradecanoylglycerol  (cytosol)
   Genes: Serratia_liquefaciens_S45_bc45__testmultiplegenomes.RAST.CDS.3027

267. CDP Diacylglycerol pyrophostatase n C14 0, EC 3.6.1.26
   H2O + CDP-1,2-ditetradecanoylglycerol => H+ + CMP + 1,2-ditetradecanoyl-sn-glycerol 3-phosphate  (cytosol)
   Genes: Serratia_liquefaciens_S45_bc45__testmultiplegenomes.RAST.CDS.2112

268. myristoyl CoA hydrolase, EC 3.1.2.2
   H2O + Tetradecanoyl-CoA (n-C14:0CoA) => H+ + CoA + Tetradecanoate (n-C14:0)  (cytosol)
   Genes: Serratia_liquefaciens_S45_bc45__testmultiplegenomes.RAST.CDS.792

269. iron III dicitrate transport via ABC system
   ATP [cytosol] + H2O [cytosol] + 2 Citrate [extracellular space] + Iron (Fe3+) [extracellular space] => H+ [cytosol] + ADP [cytosol] + Phosphate [cytosol] + Iron (Fe3+) [cytosol] + 2 Citrate [cytosol]
   Genes: (Serratia_liquefaciens_S45_bc45__testmultiplegenomes.RAST.CDS.448 or Serratia_liquefaciens_S45_bc45__testmultiplegenomes.RAST.CDS.536) or (Serratia_liquefaciens_S45_bc45__testmultiplegenomes.RAST.CDS.3670 or Serratia_liquefaciens_S45_bc45__testmultiplegenomes.RAST.CDS.537)

270. citrate oxaloacetate lyase forming acetate from the pro S carboxymethyl group of citrate, EC 4.1.3.6
   Citrate => Acetate + Oxaloacetate  (cytosol)
   Genes: Serratia_liquefaciens_S45_bc45__testmultiplegenomes.RAST.CDS.3789 or Serratia_liquefaciens_S45_bc45__testmultiplegenomes.RAST.CDS.3788 or Serratia_liquefaciens_S45_bc45__testmultiplegenomes.RAST.CDS.3790

271. RXN0 6973c, EC 1.14.14.5
   O2 + Taurine + Reduced FMN => H2O + H+ + FMN + Sulfite + Aminoacetaldehyde  (cytosol)
   Genes: Serratia_liquefaciens_S45_bc45__testmultiplegenomes.RAST.CDS.400 or Serratia_liquefaciens_S45_bc45__testmultiplegenomes.RAST.CDS.5488 or Serratia_liquefaciens_S45_bc45__testmultiplegenomes.RAST.CDS.5487

272. aldehyde dehydrogenase aminoacetaldehyde NAD
   H2O + NAD+ + Aminoacetaldehyde => 2 H+ + NADH + Glycine  (cytosol)
   Genes: Serratia_liquefaciens_S45_bc45__testmultiplegenomes.RAST.CDS.4641 or Serratia_liquefaciens_S45_bc45__testmultiplegenomes.RAST.CDS.4631 or Serratia_liquefaciens_S45_bc45__testmultiplegenomes.RAST.CDS.4549 or Serratia_liquefaciens_S45_bc45__testmultiplegenomes.RAST.CDS.4667 or Serratia_liquefaciens_S45_bc45__testmultiplegenomes.RAST.CDS.2833

273. protein dithiol NADP plus oxidoreductase, EC 1.8.1.8
   NADP+ + prodthl <=> H+ + NADPH + prodslfd  (cytosol)
   Genes: Serratia_liquefaciens_S45_bc45__testmultiplegenomes.RAST.CDS.1587

274. GcpE protein nuclear gene for chloroplast product, EC 1.17.4.3
   2-C-methyl-D-erythritol 2,4-cyclodiphosphate + prodthl => H2O + 1-hydroxy-2-methyl-2-(E)-butenyl 4-diphosphate + prodslfd  (cytosol)
   Genes: unknown gene

275. 3 hydroxyacyl acyl carrier protein dehydratase n C12 1, EC 4.2.1.61
   (R)-3-hydroxy-cis-dodec-5-enoyl-[acyl-carrier protein] <=> H2O + Trans-3-cis-5-dodecenoyl-[acyl-carrier protein]  (cytosol)
   Genes: Serratia_liquefaciens_S45_bc45__testmultiplegenomes.RAST.CDS.5472 or (Serratia_liquefaciens_S45_bc45__testmultiplegenomes.RAST.CDS.4690 or Serratia_liquefaciens_S45_bc45__testmultiplegenomes.RAST.CDS.3033)

276. 3 hydroxyacyl acyl carrier protein dehydratase n C14 1, EC 4.2.1.61
   (R)-3-hydroxy-cis-myristol-7-eoyl-[acyl-carrier protein] <=> H2O + Trans-3-cis-7-myristoleoyl-[acyl-carrier protein]  (cytosol)
   Genes: (Serratia_liquefaciens_S45_bc45__testmultiplegenomes.RAST.CDS.4690 or Serratia_liquefaciens_S45_bc45__testmultiplegenomes.RAST.CDS.3033) or Serratia_liquefaciens_S45_bc45__testmultiplegenomes.RAST.CDS.5472

277. 3 hydroxyacyl acyl carrier protein dehydratase n C16 1, EC 4.2.1.61
   (R)-3-hydroxy-cis-palm-9-eoyl-[acyl-carrier protein] <=> H2O + Trans-3-cis-9-palmitoleoyl-[acyl-carrier protein]  (cytosol)
   Genes: Serratia_liquefaciens_S45_bc45__testmultiplegenomes.RAST.CDS.5472

278. 3 hydroxyacyl acyl carrier protein dehydratase n C18 1, EC 4.2.1.61
   (R)-3-hydroxy-cis-vacc-11-enoyl-[acyl-carrier protein] <=> H2O + Trans-3-cis-11-vacceoyl-[acyl-carrier protein]  (cytosol)
   Genes: Serratia_liquefaciens_S45_bc45__testmultiplegenomes.RAST.CDS.5472

279. 3 hydroxyacyl acyl carrier protein dehydratase n C4 0, EC 4.2.1.58
   (3R)-3-Hydroxyacyl-[acyl-carrier protein] <=> H2O + But-2-enoyl-[acyl-carrier protein]  (cytosol)
   Genes: Serratia_liquefaciens_S45_bc45__testmultiplegenomes.RAST.CDS.5472

280. UDP N acetyl D mannosaminuronic acid transferase
   UDP-N-acetyl-D-mannosaminouronate + Undecaprenyl diphospho N-acetyl-glucosamine <=> UDP + Undecaprenyl-diphospho-N-acetylglucosamine-N-acetylmannosaminuronate  (cytosol)
   Genes: Serratia_liquefaciens_S45_bc45__testmultiplegenomes.RAST.CDS.1749

281. N Acetyl D glucosamineanhydrousN Acetylmuramyl tripeptide amidase periplasm
   H2O + N-Acetyl-D-glucosamine(anhydrous)N-Acetylmuramyl-tripeptide <=> L-alanine-D-glutamate-meso-2,6-diaminoheptanedioate + N-Acetyl-D-glucosamine(anhydrous)N-Acetylmuramic acid  (cytosol)
   Genes: (Serratia_liquefaciens_S45_bc45__testmultiplegenomes.RAST.CDS.115 or Serratia_liquefaciens_S45_bc45__testmultiplegenomes.RAST.CDS.1125) or (Serratia_liquefaciens_S45_bc45__testmultiplegenomes.RAST.CDS.115 or Serratia_liquefaciens_S45_bc45__testmultiplegenomes.RAST.CDS.3378 or Serratia_liquefaciens_S45_bc45__testmultiplegenomes.RAST.CDS.1561 or Serratia_liquefaciens_S45_bc45__testmultiplegenomes.RAST.CDS.3756 or Serratia_liquefaciens_S45_bc45__testmultiplegenomes.RAST.CDS.2996)

282. anhydrous N Acetylmuramyl tripeptide amidase
   H2O + 1,6-anhydrous-N-Acetylmuramyl-tripeptide <=> L-alanine-D-glutamate-meso-2,6-diaminoheptanedioate + 1,6-anhydrous-N-Acetylmuramate  (cytosol)
   Genes: (Serratia_liquefaciens_S45_bc45__testmultiplegenomes.RAST.CDS.1125 or Serratia_liquefaciens_S45_bc45__testmultiplegenomes.RAST.CDS.115) or (Serratia_liquefaciens_S45_bc45__testmultiplegenomes.RAST.CDS.3756 or Serratia_liquefaciens_S45_bc45__testmultiplegenomes.RAST.CDS.2996 or Serratia_liquefaciens_S45_bc45__testmultiplegenomes.RAST.CDS.115 or Serratia_liquefaciens_S45_bc45__testmultiplegenomes.RAST.CDS.3378 or Serratia_liquefaciens_S45_bc45__testmultiplegenomes.RAST.CDS.1561)

283. anhydrous N Acetylmuramyl tetrapeptide amidase
   H2O + 1,6-anhydrous-N-Acetylmuramyl-tetrapeptide <=> 1,6-anhydrous-N-Acetylmuramate + L-alanine-D-glutamate-meso-2,6-diaminoheptanedioate-D-alanine  (cytosol)
   Genes: (Serratia_liquefaciens_S45_bc45__testmultiplegenomes.RAST.CDS.1125 or Serratia_liquefaciens_S45_bc45__testmultiplegenomes.RAST.CDS.115) or (Serratia_liquefaciens_S45_bc45__testmultiplegenomes.RAST.CDS.1561 or Serratia_liquefaciens_S45_bc45__testmultiplegenomes.RAST.CDS.3378 or Serratia_liquefaciens_S45_bc45__testmultiplegenomes.RAST.CDS.115 or Serratia_liquefaciens_S45_bc45__testmultiplegenomes.RAST.CDS.3756 or Serratia_liquefaciens_S45_bc45__testmultiplegenomes.RAST.CDS.2996)

284. UDP N acetylmuramate L alanyl gamma D glutamyl meso diaminopimelate D alanine ligase
   ATP + UDP-N-acetylmuramate + L-alanine-D-glutamate-meso-2,6-diaminoheptanedioate-D-alanine => H+ + ADP + Phosphate + UDP-N-acetylmuramoyl-L-alanyl-D-gamma-glutamyl-meso-2,6-diaminopimelate-D-alanine  (cytosol)
   Genes: Serratia_liquefaciens_S45_bc45__testmultiplegenomes.RAST.CDS.1521 or Serratia_liquefaciens_S45_bc45__testmultiplegenomes.RAST.CDS.1520

285. 1 6 anhydrous N Acetylmuramate kinase
   ATP + H2O + 1,6-anhydrous-N-Acetylmuramate => ADP + N-acetylmuramate 6-phosphate  (cytosol)
   Genes: Serratia_liquefaciens_S45_bc45__testmultiplegenomes.RAST.CDS.4873 or Serratia_liquefaciens_S45_bc45__testmultiplegenomes.RAST.CDS.4874

286. 4 amino 2 methyl 5 phosphomethylpyrimidine synthetase
   H2O + NAD+ + 5-amino-1-(5-phospho-D-ribosyl)imidazole <=> 4 H+ + NADH + 2 Formate + 4-Amino-2-methyl-5-phosphomethylpyrimidine  (cytosol)
   Genes: Serratia_liquefaciens_S45_bc45__testmultiplegenomes.RAST.CDS.1617

287. P1 P5 bis5 adenosylpentaphosphate nucleotidohydrolase ATP forming, EC 3.6.1.61
   H2O + P1,P5-Bis(5'-adenosyl) pentaphosphate <=> ATP + ADP  (cytosol)
   Genes: Serratia_liquefaciens_S45_bc45__testmultiplegenomes.RAST.CDS.1185

288. arsenate reductase
   H+ + 2 Reduced glutathione + Arsenate <=> H2O + Oxidized glutathione + Arsenite  (cytosol)
   Genes: Serratia_liquefaciens_S45_bc45__testmultiplegenomes.RAST.CDS.4205

289. L allo threonine dehydrogenase
   NADP+ + L-Allo-threonine <=> H+ + NADPH + L-2-Amino-3-oxobutanoate  (cytosol)
   Genes: Serratia_liquefaciens_S45_bc45__testmultiplegenomes.RAST.CDS.4791

290. Biotin sulfoxide reductase
   H+ + NADH + D-biotin d-sulfoxide => H2O + NAD+ + Biotin  (cytosol)
   Genes: Serratia_liquefaciens_S45_bc45__testmultiplegenomes.RAST.CDS.2969 or Serratia_liquefaciens_S45_bc45__testmultiplegenomes.RAST.CDS.2969 or Serratia_liquefaciens_S45_bc45__testmultiplegenomes.RAST.CDS.2969

291. diacylglycerol kinase n C12 0, EC 2.7.1.107
   ATP + 1,2-Diacyl-sn-glycerol (didodecanoyl, n-C12:0) => ADP + 1,2-didodecanoyl-sn-glycerol 3-phosphate  (cytosol)
   Genes: Serratia_liquefaciens_S45_bc45__testmultiplegenomes.RAST.CDS.2395 or Serratia_liquefaciens_S45_bc45__testmultiplegenomes.RAST.CDS.3896

292. CDP diacylglycerol synthetase n C12 0, EC 2.7.7.41
   CTP + 1,2-didodecanoyl-sn-glycerol 3-phosphate => H+ + Diphosphate + CDP-1,2-didodecanoylglycerol  (cytosol)
   Genes: Serratia_liquefaciens_S45_bc45__testmultiplegenomes.RAST.CDS.3027

293. CDP Diacylglycerol pyrophostatase n C12 0, EC 3.6.1.26
   H2O + CDP-1,2-didodecanoylglycerol => H+ + CMP + 1,2-didodecanoyl-sn-glycerol 3-phosphate  (cytosol)
   Genes: Serratia_liquefaciens_S45_bc45__testmultiplegenomes.RAST.CDS.2112

294. diacylglycerol kinase n C14 0, EC 2.7.1.107
   ATP + 1,2-Diacyl-sn-glycerol (ditetradecanoyl, n-C14:0) => ADP + 1,2-ditetradecanoyl-sn-glycerol 3-phosphate  (cytosol)
   Genes: Serratia_liquefaciens_S45_bc45__testmultiplegenomes.RAST.CDS.3896 or Serratia_liquefaciens_S45_bc45__testmultiplegenomes.RAST.CDS.2395

295. diacylglycerol kinase n C14 1, EC 2.7.1.107
   ATP + 1,2-Diacyl-sn-glycerol (ditetradec-7-enoyl, n-C14:1) => ADP + 1,2-ditetradec-7-enoyl-sn-glycerol 3-phosphate  (cytosol)
   Genes: Serratia_liquefaciens_S45_bc45__testmultiplegenomes.RAST.CDS.2395 or Serratia_liquefaciens_S45_bc45__testmultiplegenomes.RAST.CDS.3896

296. CDP diacylglycerol synthetase n C14 1, EC 2.7.7.41
   CTP + 1,2-ditetradec-7-enoyl-sn-glycerol 3-phosphate => H+ + Diphosphate + CDP-1,2-ditetradec-7-enoylglycerol  (cytosol)
   Genes: Serratia_liquefaciens_S45_bc45__testmultiplegenomes.RAST.CDS.3027

297. CDP Diacylglycerol pyrophostatase n C14 1, EC 3.6.1.26
   H2O + CDP-1,2-ditetradec-7-enoylglycerol => H+ + CMP + 1,2-ditetradec-7-enoyl-sn-glycerol 3-phosphate  (cytosol)
   Genes: Serratia_liquefaciens_S45_bc45__testmultiplegenomes.RAST.CDS.2112

298. diacylglycerol kinase n C16 0, EC 2.7.1.107
   ATP + 1,2-Diacyl-sn-glycerol (dihexadecanoyl, n-C16:0) => ADP + 1,2-dihexadecanoyl-sn-glycerol 3-phosphate  (cytosol)
   Genes: Serratia_liquefaciens_S45_bc45__testmultiplegenomes.RAST.CDS.2395 or Serratia_liquefaciens_S45_bc45__testmultiplegenomes.RAST.CDS.3896

299. CDP diacylglycerol synthetase n C16 0, EC 2.7.7.41
   CTP + 1,2-dihexadecanoyl-sn-glycerol 3-phosphate => H+ + Diphosphate + CDP-1,2-dihexadecanoylglycerol  (cytosol)
   Genes: Serratia_liquefaciens_S45_bc45__testmultiplegenomes.RAST.CDS.3027

300. CDP Diacylglycerol pyrophostatase n C16 0, EC 3.6.1.26
   H2O + CDP-1,2-dihexadecanoylglycerol => H+ + CMP + 1,2-dihexadecanoyl-sn-glycerol 3-phosphate  (cytosol)
   Genes: Serratia_liquefaciens_S45_bc45__testmultiplegenomes.RAST.CDS.2112